One subsystem of 1354.41 (emmamglass/PATHGENN), a genome-scale metabolic model of Enterococcus hirae: 13 reactions and 18 genes.
The model file names no subsystems; reactions are grouped by the subsystem or pathway that their identifiers have in BiGG, VMH, KEGG or MetaCyc, so a group may be only a fragment of its pathway.
Identifiers like pcat:Pcatena_05720 are KEGG genes, often of other species, which seem to stand in for this genome's matching genes.

- phosphoserine + H2O => Phosphate + L-Serine in the cytosol. L-O-Phosphoserine phosphohydrolase (EC 3.1.3.3), encoded by pcat:Pcatena_05720 or tam:Theam_1342 or tli:Tlie_0817 or obj:EIO64_02585.
- L-Serine => NH3 + Pyruvate in the cytosol. L-Serine Ammonia-Lyase (EC 4.2.1.13, 4.3.1.17, 4.3.1.19), encoded by ehr:EHR_02840 or ehr:EHR_02845.
- L-Serine + Tetrahydrofolate <=> H2O + Glycine + 5-10-Methylenetetrahydrofolate in the cytosol. 5,10-Methylenetetrahydrofolate:glycine hydroxymethyltransferase (EC 2.1.2.1), encoded by ehr:EHR_01970.
- Acetyl-CoA + Glycine <=> CoA + L-2-Amino-acetoacetate in the cytosol. Acetyl-Coa:Glycine C-Acetyltransferase (EC 2.3.1.29), encoded by ehr:EHR_12255.
- L-Threonine + NAD <=> L-2-Amino-acetoacetate + NADH + H+ in the cytosol. L-Threonine:NAD+ oxidoreductase (EC 1.1.1.103), encoded by fek:C1H87_02770.
- NAD + 3-Phosphoglycerate <=> 3-Phosphonooxypyruvate + NADH + H+ in the cytosol. Phosphoglycerate Dehydrogenase (EC 1.1.1.95), encoded by ehr:EHR_13915.
- Creatine + H2O => Urea + Sarcosine in the cytosol. Creatine amidinohydrolase (EC 3.5.3.3), encoded by mamo:A6B35_32655 or pgd:Gal_00468.
- NADP + Glycerate <=> Hydroxypyruvate + NADPH + H+ in the cytosol. D-Glycerate Dehydrogenase (EC 1.1.1.79, 1.1.1.81), encoded by ebv:F0358_10425.
- NAD + Glycerate <=> NADH + H+ + Hydroxypyruvate in the cytosol. D-Glycerate Dehydrogenase (EC 1.1.1.26, 1.1.1.29, 1.1.1.81), encoded by ebv:F0358_10425.
- Ectoine + H2O <=> (2S)-2-acetamido-4-aminobutanoate in the cytosol. R09800 (EC 3.5.4.44), encoded by ble:BleG1_4014.
- ATP + L-Aspartate <=> ADP + 4-Phospho-L-aspartate in the cytosol. Aspartate Kinase (EC 2.7.2.4), encoded by ehr:EHR_03080.
- 4-Phospho-L-aspartate + NADPH + H+ <=> L-Aspartate4-semialdehyde + NADP + Phosphate in the cytosol. Aspartate-Semialdehyde Dehydrogenase (EC 1.2.1.11), encoded by kci:CKCE_0405 or ehr:EHR_03085.
- Dihydrolipolprotein + NAD <=> Lipoylprotein + NADH + H+ in the cytosol. dihydrolipoylprotein:NAD+ oxidoreductase (EC 1.8.1.4), encoded by ehr:EHR_12850.

Genes: ehr:EHR_02840, ehr:EHR_02845, pcat:Pcatena_05720, tam:Theam_1342, tli:Tlie_0817, obj:EIO64_02585, ehr:EHR_13915, mamo:A6B35_32655, pgd:Gal_00468, ebv:F0358_10425, ehr:EHR_01970, fek:C1H87_02770, ble:BleG1_4014, kci:CKCE_0405, ehr:EHR_03085, ehr:EHR_12255, ehr:EHR_03080, ehr:EHR_12850

Subsystem: Glycine, serine and threonine metabolism